Glutathione metabolism in Anaerofustis stercorihominis (metagenomic species pangenome msp_0601c)
Subsystem of Gut microbiome atlas model msp_0601c, a genome-scale metabolic model of Anaerofustis stercorihominis (metagenomic species pangenome msp_0601c). It holds 5 reactions.
The model file names no subsystems; reactions are grouped by the subsystem or pathway that their identifiers have in BiGG, VMH, KEGG or MetaCyc, so a group may be only a fragment of its pathway.

- NADPH + H+ + Oxidized glutathione → NADP + 2 GSH in the cytosol. glutathione:NADP+ oxidoreductase (EC 1.6.4.2, 1.8.1.7), no gene assigned.
- ATP + L-Glutamate + L-Cysteine → ADP + Phosphate + H+ + gamma-Glutamylcysteine in the cytosol. L-Glutamate:L-cysteine gamma-ligase (ADP-forming) (EC 6.3.2.2), no gene assigned.
- ATP + Glycine + gamma-Glutamylcysteine → ADP + Phosphate + GSH + H+ in the cytosol. gamma-L-Glutamyl-L-cysteine:glycine ligase (ADP-forming) (EC 6.3.2.3), no gene assigned.
- H2O + 2'-Deoxyribonucleoside diphosphate + Tryparedoxin disulfide → 2 H+ + Ribonucleoside diphosphate + Tryparedoxin in the cytosol. 2'-deoxyribonucleoside-diphosphate:tryparedoxin-disulfide (EC 1.17.4.1), no gene assigned.
- TSH + Ribonucleoside diphosphate → H2O + TSST + 2'-Deoxyribonucleoside diphosphate in the cytosol. 2'-deoxyribonucleoside-diphosphate:trypanothione-disulfide (EC 1.17.4.1), no gene assigned.